# Valine, leucine and isoleucine degradation - Methanosarcina barkeri 227
KEGG pathway mbar00280
Organism: Methanosarcina barkeri 227 (Prokaryotes > Archaea > Methanobacteriota > Methanosarcina)
Derived from the reference map by orthology, which does not show that the pathway is active here.
Class: Metabolism > Amino acid metabolism

Reactions
  L-Leucine <=> 4-Methyl-2-oxopentanoate. L-Leucine + 2-Oxoglutarate <=> 4-Methyl-2-oxopentanoate + L-Glutamate (R01090, EC 2.6.1.42). Catalysed by branched-chain amino acid aminotransferase: MSBR2_3100.
  4-Methyl-2-oxopentanoate => 3-Methylbutanoyl-CoA. 4-Methyl-2-oxopentanoate + CoA + 2 Oxidized ferredoxin <=> 3-Methylbutanoyl-CoA + CO2 + 2 Reduced ferredoxin + H+ (R08566, EC 1.2.7.7). Catalysed by 2-oxoisovalerate ferredoxin oxidoreductase alpha subunit: MSBR2_0148; 2-oxoisovalerate ferredoxin oxidoreductase beta subunit: MSBR2_0149; 2-oxoisovalerate ferredoxin oxidoreductase delta subunit: MSBR2_0147.
  Acetyl-CoA <=> Acetoacetyl-CoA. 2 Acetyl-CoA <=> CoA + Acetoacetyl-CoA (R00238, EC 2.3.1.9). Catalysed by acetyl-CoA C-acetyltransferase: MSBR2_3075.
  Acetyl-CoA + Acetoacetyl-CoA => (S)-3-Hydroxy-3-methylglutaryl-CoA. (S)-3-Hydroxy-3-methylglutaryl-CoA + CoA <=> Acetyl-CoA + H2O + Acetoacetyl-CoA (R01978, EC 2.3.3.10). Catalysed by hydroxymethylglutaryl-CoA synthase: MSBR2_3076.
  L-Valine <=> 3-Methyl-2-oxobutanoic acid. L-Valine + 2-Oxoglutarate <=> 3-Methyl-2-oxobutanoic acid + L-Glutamate (R01214, EC 2.6.1.42). Catalysed by branched-chain amino acid aminotransferase: MSBR2_3100.
  3-Methyl-2-oxobutanoic acid => 2-Methylpropanoyl-CoA. 3-Methyl-2-oxobutanoic acid + CoA + 2 Oxidized ferredoxin <=> 2-Methylpropanoyl-CoA + CO2 + 2 Reduced ferredoxin + H+ (R07160, EC 1.2.7.7). Catalysed by 2-oxoisovalerate ferredoxin oxidoreductase alpha subunit: MSBR2_0148; 2-oxoisovalerate ferredoxin oxidoreductase beta subunit: MSBR2_0149; 2-oxoisovalerate ferredoxin oxidoreductase delta subunit: MSBR2_0147.
  (S)-3-Methyl-2-oxopentanoic acid => (S)-2-Methylbutanoyl-CoA. (S)-3-Methyl-2-oxopentanoic acid + CoA + 2 Oxidized ferredoxin <=> (S)-2-Methylbutanoyl-CoA + CO2 + 2 Reduced ferredoxin + H+ (R08567, EC 1.2.7.7). Catalysed by 2-oxoisovalerate ferredoxin oxidoreductase alpha subunit: MSBR2_0148; 2-oxoisovalerate ferredoxin oxidoreductase beta subunit: MSBR2_0149; 2-oxoisovalerate ferredoxin oxidoreductase delta subunit: MSBR2_0147.
  L-Isoleucine <=> (S)-3-Methyl-2-oxopentanoic acid. L-Isoleucine + 2-Oxoglutarate <=> (S)-3-Methyl-2-oxopentanoic acid + L-Glutamate (R02199, EC 2.6.1.42). Catalysed by branched-chain amino acid aminotransferase: MSBR2_3100.
